One subsystem of KBase model GCF_000008865.1, a genome-scale metabolic model of Escherichia coli O157:H7 str. Sakai: 10 reactions and 9 genes.
The model file names no subsystems; reactions are grouped by the subsystem or pathway that their identifiers have in BiGG, VMH, KEGG or MetaCyc, so a group may be only a fragment of its pathway.

- UDP-glucose <-> UDP-galactose in the cytosol. UDPglucose 4-epimerase (EC 5.1.3.2), encoded by gne [ECs2847] and galE [ECs0787].
- UTP + D-Galactose 1-phosphate <-> PPi + UDP-galactose in the cytosol. UTP:alpha-D-galactose-1-phosphate uridylyltransferase (EC 2.7.7.10), encoded by galT [ECs0786].
- NAD + Galactitol 1-phosphate <-> NADH + H+ + D-Tagatose 6-phosphate in the cytosol. Galactitol-1-phosphate:NAD oxidoreductase (EC 1.1.1.-, 1.1.1.251), encoded by gatD [ECs2894].
- ATP + D-Tagatose 6-phosphate <-> ADP + H+ + D-Tagatose 1,6-biphosphate in the cytosol. ATP:D-tagatose-6-phosphate 1-phosphotransferase (EC 2.7.1.11, 2.7.1.144, 2.7.1.56), encoded by fruK [ECs3060] or pfkA [ECs4841].
- D-Tagatose 1,6-biphosphate <-> Glycerone-phosphate + Glyceraldehyde3-phosphate in the cytosol. D-tagatose 1,6-bisphosphate D-glyceraldehyde-3-phosphate-lyase (glycerone-phosphate-forming) (EC 4.1.2.40), encoded by kbaY [ECs4017].
- H2O + Stachyose -> Galactose + Melitose in the cytosol. a-galactosidase (stachyose) (EC 3.2.1.22), encoded by melA [ECs5101].
- H2O + Melibiose <-> D-Glucose + Galactose in the cytosol. melibiose galactohydrolase (EC 3.2.1.22), encoded by melA [ECs5101].
- ATP + Galactose <-> ADP + H+ + D-Galactose 1-phosphate in the cytosol. ATP:D-galactose 1-phosphotransferase (EC 2.7.1.6), encoded by galK [ECs0785].
- H2O + Melitose -> Sucrose + Galactose in the cytosol. Raffinose galactohydrolase (EC 3.2.1.22), encoded by melA [ECs5101].
- H2O + Manninotriose -> Galactose + Melibiose in the cytosol. rxn03838 (EC 3.2.1.22), encoded by melA [ECs5101].

Subsystem: Galactose metabolism